AGORA2 Staphylococcus aureus M1481: Reactions with no subsystem
Organism: Staphylococcus aureus M1481
13 reactions and 19 genes.

reaction | equation | compartment | EC | gene rule | PMID
ATP synthase (four protons for one ATP) | ADP [cytosol] + 4 proton [extracellular space] + hydrogenphosphate [cytosol] → ATP [cytosol] + Water [cytosol] + 3 proton [cytosol] | several | 3.6.3.14 | unknown genes and UEA_RS12010 and unknown gene and UEA_RS12015 and UEA_RS12025 and UEA_RS12020 and UEA_RS12005 | -
cytochrome oxidase bd (ubiquinol-8: 2 protons) | 2 proton [cytosol] + 0.5 O2 [cytosol] + Ubiquinol-8 [cytosol] → Water [cytosol] + 2 proton [extracellular space] + Ubiquinone-8 [cytosol] | several | 1.10.3.14 | 1158497.3.514.peg or 1158497.3.515.peg | -
hydrogenase (ubiquinone-8: 2 protons) | Hydrogen [cytosol] + 2 proton [cytosol] + Ubiquinone-8 [cytosol] → 2 proton [extracellular space] + Ubiquinol-8 [cytosol] | several | 1.12.99.6 | unknown genes and UEA_RS06685 and unknown genes | -
NADH dehydrogenase (ubiquinone-8 ) | proton + Nicotinamide adenine dinucleotide - reduced + Ubiquinone-8 → Nicotinamide adenine dinucleotide + Ubiquinol-8 | cytosol | 1.6.5.3 | (UEA_RS05975 or UEA_RS05960) or UEA_RS17040 | -
Nitrate reductase (Ubiquinol-8) | 2 proton [cytosol] + Nitrate [cytosol] + Ubiquinol-8 [cytosol] → Water [cytosol] + 2 proton [extracellular space] + Nitrite [cytosol] + Ubiquinone-8 [cytosol] | several | 1.7.99.4 | 1158497.3.1863_3.peg or 1158497.3.1864_4.peg or 1158497.3.1865_2.peg or 1158497.3.1866_1.peg | -
Cytochrome oxidase, proton pump (Menaquinol) | 4 proton [cytosol] + Menaquinol 8 [cytosol] + 0.5 O2 [cytosol] → Water [cytosol] + 4 proton [extracellular space] + Menaquinone 8 [cytosol] | several | 1.10.3.12 | 1158497.3.486_10.peg or 1158497.3.487_9.peg or 1158497.3.488_11.peg or 1158497.3.489_12.peg | -
NADH dehydrogenase (menaquinone-8 & 0 protons) | proton + Menaquinone 8 + Nicotinamide adenine dinucleotide - reduced → Menaquinol 8 + Nicotinamide adenine dinucleotide | cytosol | 1.6.5.3 | (UEA_RS05975 or UEA_RS05960) or UEA_RS17040 | -
cytochrome oxidase bd (menaquinol-8: 2 protons) | 2 proton [cytosol] + Menaquinol 8 [cytosol] + 0.5 O2 [cytosol] → Water [cytosol] + 2 proton [extracellular space] + Menaquinone 8 [cytosol] | several | 1.10.3.12 | 1158497.3.514.peg or 1158497.3.515.peg | -
bio1 | 0.0079397 10-Formyltetrahydrofolate + 0.0079397 2-Demethylmenaquinone 8 + 0.0079397 5-Methyltetrahydrofolate + 0.0079397 acyl carrier protein + 0.0018061 Peptidoglycan polymer (n subunits) + 0.0079397 Adenosylcobalamin + 0.0018061 Anteisoheptadecanoyllipoteichoic acid (n=24), linked, unsubstituted + 0.0018061 Anteisoheptadecanoyllipoteichoic acid (n=24), linked, N-acetyl-D-glucosamine + 0.0018061 Anteisoheptadecanoyllipoteichoic acid (n=24), linked, D-alanine substituted + 0.0018061 Anteisoheptadecanoyllipoteichoic acid (n=24), linked, glucose substituted + 0.26756 L-alanine + 0.0079397 S-Adenosyl-L-methionine + 0.1934 L-arginine + 0.14833 L-asparagine + 0.14833 L-aspartate + 41.2914 ATP + 0.0079397 calcium(2+) + 0.0079397 Chloride + 0.0085871 cardiolipin (tetraoctadecanoyl, n-C18:0) + 0.0085871 cardiolipin (14-methyl-hexadecanoyl, anteiso-C17) + 0.0085871 cardiolipin (15-methyl-hexadecanoyl, iso-C17) + 0.0079397 Coenzyme A + 0.0079397 Co2+ + 0.026124 CTP + 0.0079397 Cu2+ + 0.056954 L-cysteine + 0.018035 dATP + 0.0088429 dCTP + 0.0088429 dGTP + DNA replication + 0.018035 dTTP + 0.0079397 Flavin adenine dinucleotide oxidized + 0.0079397 Fe2+ + 0.0079397 Fe3+ + 0.261 L-glutamine + 0.261 L-glutamate + 0.40933 Glycine + 0.0018061 glycerol teichoic acid (n=45), linked, unsubstituted + 0.0018061 glycerol teichoic acid (n=45), linked, D-ala substituted + 0.0018061 glycerol teichoic acid (n=45), linked, glucose substituted + 0.0079397 Reduced glutathione + 0.042403 GTP + 41.257 proton + 0.081948 L-histidine + 0.0018061 Isoheptadecanoyllipoteichoic acid (n=24), linked, unsubstituted + 0.0018061 Isoheptadecanoyllipoteichoic acid (n=24), linked, N-acetyl-D-glucosamine + 0.0018061 Isoheptadecanoyllipoteichoic acid (n=24), linked, D-alanine substituted + 0.0018061 Isoheptadecanoyllipoteichoic acid (n=24), linked, glucose substituted + 0.27043 L-isoleucine + 0.0079397 potassium + 0.34746 L-leucine + 0.3237 L-lysine + 0.1135 L-methionine + 0.0079397 magnesium + 0.0079397 Mn2+ + 0.0079397 Menaquinone 8 + 0.0079397 Nicotinamide adenine dinucleotide + 0.0079397 Nicotinamide adenine dinucleotide phosphate + 0.0085871 phosphatidylethanolamine (dioctadecanoyl, n-C18:0) + 0.0085871 Phosphatidylethanolamine (14-methyl-hexadecanoyl, anteiso-C17) + 0.0085871 Phosphatidylethanolamine (15-methyl-hexadecanoyl, iso-C17) + 0.0085871 Phosphatidylglycerol (dioctadecanoyl, n-C18:0) + 0.0085871 Phosphatidylglycerol (14-methyl-hexadecanoyl, anteiso-C17) + 0.0085871 Phosphatidylglycerol (15-methyl-hexadecanoyl, iso-C17) + 0.17619 L-phenylalanine + 0.0079397 Protoheme + 0.16103 L-proline + Protein biosynthesis + 0.0079397 Putrescine + 0.0079397 Pyridoxal 5-phosphate + 0.0079397 Ubiquinone-8 + 0.0079397 Riboflavin + RNA transcription + 0.21675 L-serine + 0.0079397 Siroheme + 0.0079397 sulfate + 0.0079397 Spermidine + 0.0018061 Stearoyllipoteichoic acid (n=24), linked, unsubstituted + 0.0018061 Stearoyllipoteichoic acid (n=24), linked, N-acetyl-D-glucosamine + 0.0018061 Stearoyllipoteichoic acid (n=24), linked, D-alanine substituted + 0.0018061 Stearoyllipoteichoic acid (n=24), linked, glucose substituted + 0.0018061 minor teichoic acid (acetylgalactosamine glucose phosphate, n=30) + 0.001806 teichuronic acid (GlcA + GalNac, 45 repeating unit) + 0.0079397 5,6,7,8-Tetrahydrofolate + 0.0079397 Thiamine diphosphate + 0.18684 L-threonine + 0.054496 L-tryptophan + 0.11104 L-tyrosine + 0.0018061 Undecaprenyl diphosphate + 0.001806 UDP-D-glucuronate + 0.028225 UTP + 0.30772 L-valine + 0.0079397 Zinc → 0.0072242 Peptidoglycan polymer (n-1 subunits) + 41.257 ADP + 0.0079397 apoprotein + Produced biomass + 0.0079397 Cobinamide + 0.0079397 5,6-Dimethylbenzimidazole + 45.354 Water + 41.2491 hydrogenphosphate + 0.1849 Diphosphate | cytosol | - | - | -
Nitrate reductase (Menaquinol-8) | 2 proton [cytosol] + Menaquinol 8 [cytosol] + Nitrate [cytosol] → Water [cytosol] + 2 proton [extracellular space] + Menaquinone 8 [cytosol] + Nitrite [cytosol] | several | 1.7.99.4 | 1158497.3.1863_3.peg or 1158497.3.1864_4.peg or 1158497.3.1865_2.peg or 1158497.3.1866_1.peg | -
Trimethylamine N-oxide reductase (menaquinol 8) | proton + Menaquinol 8 + Trimethylamine N-oxide → Water + Menaquinone 8 + trimethylamine | cytosol | 1.6.6.9 | - | -
NADH dehydrogenase (demethylmenaquinone-8 & 0 protons) | 2-Demethylmenaquinone 8 + proton + Nicotinamide adenine dinucleotide - reduced → 2-Demethylmenaquinol 8 + Nicotinamide adenine dinucleotide | cytosol | 1.6.5.3 | (UEA_RS05960 or UEA_RS05975) or UEA_RS17040 | -
Trimethylamine N-oxide reductase (demethylmenaquinol 8) | 2-Demethylmenaquinol 8 + proton + Trimethylamine N-oxide → 2-Demethylmenaquinone 8 + Water + trimethylamine | cytosol | 1.6.6.9 | - | -